One carbon pool by folate in an organism or community that the file does not name
Subsystem of Aliivibrio_sp_A24_bc68_testmultiplegenomes (TheMEMOLab/SalmonMicrobialGenomeAtlas_SMGA), a genome-scale metabolic model of an organism or community that the file does not name. It holds 9 reactions and 7 genes.
The model file names no subsystems; reactions are grouped by the subsystem or pathway that their identifiers have in BiGG, VMH, KEGG or MetaCyc, so a group may be only a fragment of its pathway.

1. 5 6 7 8 tetrahydrofolate NADP plus oxidoreductase (R_rxn00686), EC 1.5.1.3
   NADP+ + 5,6,7,8-Tetrahydrofolate <-> H+ + NADPH + 7,8-Dihydrofolate  (cytosol)
   Genes: Aliivibrio_sp._A24_bc68__testmultiplegenomes.RAST.CDS.2596

2. dihydrofolate NADP plus oxidoreductase (R_rxn01602), EC 1.5.1.3
   NADP+ + 7,8-Dihydrofolate <-> H+ + NADPH + Folate  (cytosol)
   Genes: Aliivibrio_sp._A24_bc68__testmultiplegenomes.RAST.CDS.2596

3. Formate tetrahydrofolate ligase ADP forming (R_rxn00690), EC 6.3.4.3
   ATP + Formate + 5,6,7,8-Tetrahydrofolate -> ADP + Phosphate + 10-Formyltetrahydrofolate  (cytosol)
   Genes: Aliivibrio_sp._A24_bc68__testmultiplegenomes.RAST.CDS.815

4. 5 10 Methenyltetrahydrofolate 5 hydrolase decyclizing (R_rxn01211), EC 3.5.4.9
   H2O + 5,10-Methenyltetrahydrofolate <-> H+ + 10-Formyltetrahydrofolate  (cytosol)
   Genes: Aliivibrio_sp._A24_bc68__testmultiplegenomes.RAST.CDS.842

5. 5 methyltetrahydrofolate NADP plus oxidoreductase (R_rxn00910), EC 1.5.1.20
   NADP+ + 5-Methyltetrahydrofolate <-> H+ + NADPH + 5,10-Methylenetetrahydrofolate  (cytosol)
   Genes: Aliivibrio_sp._A24_bc68__testmultiplegenomes.RAST.CDS.309

6. 5 10 methylenetetrahydrofolate NADP plus oxidoreductase (R_rxn00907), EC 1.5.1.5
   NADP+ + 5,10-Methylenetetrahydrofolate <-> NADPH + 5,10-Methenyltetrahydrofolate  (cytosol)
   Genes: Aliivibrio_sp._A24_bc68__testmultiplegenomes.RAST.CDS.842

7. S Aminomethyldihydrolipoylprotein 6S tetrahydrofolate aminomethyltransferase ammonia forming (R_rxn01652), EC 2.1.2.10
   H2O + 5,10-Methenyltetrahydrofolate <-> H+ + 5-Formyltetrahydrofolate  (cytosol)
   Genes: Aliivibrio_sp._A24_bc68__testmultiplegenomes.RAST.CDS.2148

8. 5 Formyltetrahydrofolate cyclo ligase ADP forming (R_rxn01653), EC 6.3.3.2
   ATP + 5-Formyltetrahydrofolate -> ADP + Phosphate + 5,10-Methenyltetrahydrofolate  (cytosol)
   Genes: Aliivibrio_sp._A24_bc68__testmultiplegenomes.RAST.CDS.512

9. R04326 (R_rxn03005), EC 2.1.2.2
   2 H+ + 5,6,7,8-Tetrahydrofolate + N2-Formyl-N1-(5-phospho-D-ribosyl)glycinamide <-> H2O + 5,10-Methenyltetrahydrofolate + N1-(5-Phospho-D-ribosyl)glycinamide  (cytosol)
   Genes: Aliivibrio_sp._A24_bc68__testmultiplegenomes.RAST.CDS.679

Genes: Aliivibrio_sp._A24_bc68__testmultiplegenomes.RAST.CDS.2596, Aliivibrio_sp._A24_bc68__testmultiplegenomes.RAST.CDS.815, Aliivibrio_sp._A24_bc68__testmultiplegenomes.RAST.CDS.842, Aliivibrio_sp._A24_bc68__testmultiplegenomes.RAST.CDS.309, Aliivibrio_sp._A24_bc68__testmultiplegenomes.RAST.CDS.2148, Aliivibrio_sp._A24_bc68__testmultiplegenomes.RAST.CDS.512, Aliivibrio_sp._A24_bc68__testmultiplegenomes.RAST.CDS.679